A KEGG organism pathway
Organism: Flavobacterium psychrophilum JIP02/86 (Prokaryotes > Bacteria > Bacteroidota > Flavobacterium)
Genes are placed on KEGG's reference pathway by orthology. The organism may not use every step.

## Reaction sequence 1
(1) D-Fructose 6-phosphate + D-Glyceraldehyde 3-phosphate <=> D-Erythrose 4-phosphate + D-Xylulose 5-phosphate (R01067, EC 2.2.1.1). Catalysed by transketolase: tktA (FP0682), tktC (FP0683).
(2) D-Erythrose 4-phosphate + D-Fructose 6-phosphate <=> Sedoheptulose 7-phosphate + D-Glyceraldehyde 3-phosphate. Sedoheptulose 7-phosphate + D-Glyceraldehyde 3-phosphate <=> D-Erythrose 4-phosphate + D-Fructose 6-phosphate (R08575, EC 2.2.1.2). Catalysed by transaldolase: tal (FP1048).
(3) Sedoheptulose 7-phosphate + D-Glyceraldehyde 3-phosphate <=> D-Ribose 5-phosphate + D-Xylulose 5-phosphate (R01641, EC 2.2.1.1). Catalysed by transketolase: tktA, tktC.
(4) D-Xylulose 5-phosphate <=> D-Ribulose 5-phosphate. D-Ribulose 5-phosphate <=> D-Xylulose 5-phosphate (R01529, EC 5.1.3.1). Catalysed by ribulose-phosphate 3-epimerase: rpe (FP2049).
(5) D-Ribulose 5-phosphate <=> D-Ribose 5-phosphate. D-Ribose 5-phosphate <=> D-Ribulose 5-phosphate (R01056, EC 5.3.1.6). Catalysed by ribose 5-phosphate isomerase B: rpiB (FP2488).

## Reaction sequence 2 (genes listed for only part of it)
(1) beta-D-Glucose 6-phosphate => D-Glucono-1,5-lactone 6-phosphate. Reaction R02736 or R10907. No gene is listed for this step.
(2) D-Glucono-1,5-lactone 6-phosphate => 6-Phospho-D-gluconate. Reaction R02035. No gene is listed for this step.
(3) 6-Phospho-D-gluconate => D-Ribulose 5-phosphate. Reaction R01528 or R10221. No gene is listed for this step.
(4) D-Ribulose 5-phosphate <=> D-Xylulose 5-phosphate. Reaction R01529 (rpe), as in step 4 of reaction sequence 1.
(5) From the product of step 3: D-Ribulose 5-phosphate <=> D-Ribose 5-phosphate. Reaction R01056 (rpiB), as in step 5 of reaction sequence 1.
(6) D-Ribose 5-phosphate + D-Xylulose 5-phosphate <=> Sedoheptulose 7-phosphate + D-Glyceraldehyde 3-phosphate. Reaction R01641 (tktA, tktC), as in step 3 of reaction sequence 1.
(7) Sedoheptulose 7-phosphate + D-Glyceraldehyde 3-phosphate <=> D-Erythrose 4-phosphate + D-Fructose 6-phosphate. Reaction R08575 (tal), as in step 2 of reaction sequence 1.
(8) D-Erythrose 4-phosphate + D-Xylulose 5-phosphate <=> D-Fructose 6-phosphate + D-Glyceraldehyde 3-phosphate. Reaction R01067 (tktA, tktC), as in step 1 of reaction sequence 1.
(9) D-Fructose 6-phosphate <=> alpha-D-Glucose 6-phosphate. alpha-D-Glucose 6-phosphate <=> D-Fructose 6-phosphate (R13199, EC 5.3.1.9). Catalysed by glucose-6-phosphate isomerase: pgi (FP0145).
(10) alpha-D-Glucose 6-phosphate <=> beta-D-Glucose 6-phosphate (R02739, EC 5.3.1.9). Catalysed by glucose-6-phosphate isomerase: pgi.

## Reaction sequence 3 (genes listed for only part of it)
(1) D-Ribulose 5-phosphate + Formaldehyde <=> D-arabino-Hex-3-ulose 6-phosphate. Reaction R05338. No gene is listed for this step.
(2) D-arabino-Hex-3-ulose 6-phosphate <=> D-Fructose 6-phosphate. Reaction R05339. No gene is listed for this step.
(3) D-Fructose 6-phosphate => D-Fructose 1,6-bisphosphate. ATP + D-Fructose 6-phosphate <=> ADP + D-Fructose 1,6-bisphosphate (R00756, EC 2.7.1.11). Catalysed by 6-phosphofructokinase 1: pfkA (FP1614).
(4) D-Fructose 1,6-bisphosphate <=> D-Glyceraldehyde 3-phosphate. D-Fructose 1,6-bisphosphate <=> Glycerone phosphate + D-Glyceraldehyde 3-phosphate (R01068, EC 4.1.2.13). Catalysed by fructose-bisphosphate aldolase, class II: fbaA (FP0323).

## Further reactions
  D-Ribose 5-phosphate <=> 5-Phospho-alpha-D-ribose 1-diphosphate. ATP + D-Ribose 5-phosphate <=> AMP + 5-Phospho-alpha-D-ribose 1-diphosphate (R01049, EC 2.7.6.1). Catalysed by ribose-phosphate pyrophosphokinase: prsA (FP0147).
  D-Fructose 1,6-bisphosphate => D-Fructose 6-phosphate. D-Fructose 1,6-bisphosphate + H2O <=> D-Fructose 6-phosphate + Orthophosphate (R00762, EC 3.1.3.11). Catalysed by fructose-1,6-bisphosphatase I: fbp (FP0299).
  alpha-D-Glucose 6-phosphate <=> beta-D-Fructose 6-phosphate (R02740, EC 5.3.1.9). Catalysed by glucose-6-phosphate isomerase: pgi.
  2-Deoxy-D-ribose 5-phosphate <=> D-Glyceraldehyde 3-phosphate. 2-Deoxy-D-ribose 5-phosphate <=> D-Glyceraldehyde 3-phosphate + Acetaldehyde (R01066, EC 4.1.2.4). Catalysed by deoxyribose-phosphate aldolase: deoC (FP2118).

This pathway is Pentose phosphate pathway - Flavobacterium psychrophilum JIP02/86.
KEGG pathway fps00030
Class: Metabolism > Carbohydrate metabolism

The pentose phosphate pathway is a process of glucose turnover that produces NADPH as reducing equivalents and pentoses as essential parts of nucleotides. There are two different phases in the pathway. One is irreversible oxidative phase in which glucose-6P is converted to ribulose-5P by oxidative decarboxylation, and NADPH is generated. The other is reversible non-oxidative phase in which phosphorylated sugars are interconverted to generate xylulose-5P, ribulose-5P, and ribose-5P. Phosphoribosyl pyrophosphate (PRPP) formed from ribose-5P is an activated compound used in the biosynthesis of histidine and purine/pyrimidine nucleotides. This pathway map also shows the Entner-Doudoroff pathway where 6-P-gluconate is dehydrated and then cleaved into pyruvate and glyceraldehyde-3P.

## Modules complete in this genome
  PRPP biosynthesis, ribose-5P => PRPP (M00005)
  Pentose phosphate pathway, non-oxidative phase, fructose-6P => ribose-5P (M00007)
